Cardiolipin Biosynthesis CL(i-13:0/a-25:0/i-22:0/i-24:0)[rac] (SMP0372922)

Organism: Homo sapiens
Category: Metabolite Pathway / Metabolic

Description:
Cardiolipin (CL) is an important component of the inner mitochondrial membrane where it constitutes about 20% of the total lipid composition. It is essential for the optimal function of numerous enzymes that are involved in mitochondrial energy metabolism (Wikipedia). Cardiolipin biosynthesis occurs mainly in the mitochondria, but there also exists an alternative synthesis route for CDP-diacylglycerol that takes place in the endoplasmic reticulum. This second route may supplement this pathway. All membrane-localized enzymes are coloured dark green in the image. First, dihydroxyacetone phosphate (or glycerone phosphate) from glycolysis is used by the cytosolic enzyme glycerol-3-phosphate dehydrogenase [NAD(+)] to synthesize sn-glycerol 3-phosphate. Second, the mitochondrial outer membrane enzyme glycerol-3-phosphate acyltransferase esterifies an acyl-group to the sn-1 position of sn-glycerol 3-phosphate to form 1-acyl-sn-glycerol 3-phosphate (lysophosphatidic acid or LPA). Third, the enzyme 1-acyl-sn-glycerol-3-phosphate acyltransferase converts LPA into phosphatidic acid (PA or 1,2-diacyl-sn-glycerol 3-phosphate) by esterifying an acyl-group to the sn-2 position of the glycerol backbone. PA is then transferred to the inner mitochondrial membrane to continue cardiolipin synthesis. Fourth, magnesium-dependent phosphatidate cytidylyltransferase catalyzes the conversion of PA into CDP-diacylglycerol. Fifth, CDP-diacylglycerol--glycerol-3-phosphate 3-phosphatidyltransferase synthesizes phosphatidylglycerophosphate (PGP). Sixth, phosphatidylglycerophosphatase and protein-tyrosine phosphatase dephosphorylates PGP to form phosphatidylglycerol (PG). Last, cardiolipin synthase catalyzes the synthesis of cardiolipin by transferring a phosphatidyl group from a second CDP-diacylglycerol to PG. It requires a divalent metal cation cofactor.

Proteins:
Glycerol-3-phosphate dehydrogenase [NAD(+)], cytoplasmic (GPD1, P21695); 1-Acyl-sn-glycerol-3-phosphate acyltransferase epsilon (AGPAT5, Q9NUQ2); Phosphatidate cytidylyltransferase 2 (CDS2, O95674); CDP-diacylglycerol--glycerol-3-phosphate 3-phosphatidyltransferase, mitochondrial (PGS1, Q32NB8); Phosphatidylglycerophosphatase and protein-tyrosine phosphatase 1 (PTPMT1, Q8WUK0); Cardiolipin synthase (CRLS1, Q9UJA2); Glycerol-3-phosphate acyltransferase

Genes in the diagram:
GPAM

Metabolites:
Anteisopentacosanoyl-CoA; CDP-DG(i-13:0/a-25:0); CDP-DG(i-22:0/i-24:0); Coenzyme A; Cytidine monophosphate; Cytidine triphosphate; Dihydroxyacetone phosphate; Glycerol 3-phosphate; Hydrogen Ion; Isotridecanoyl-CoA; LysoPA(i-13:0/0:0); NAD; NADH; PA(i-13:0/a-25:0); PG(16:0/16:0); PGP(i-13:0/a-25:0); Phosphate; Pyrophosphate; Water

Reactions among these elements:
1. Dihydroxyacetone phosphate + NADH => Glycerol 3-phosphate + NAD; enzyme: Glycerol-3-phosphate dehydrogenase [NAD(+)], cytoplasmic (GPD1)
2. Isotridecanoyl-CoA + Glycerol 3-phosphate => Coenzyme A + LysoPA(i-13:0/0:0); enzyme: Glycerol-3-phosphate acyltransferase (GPAM)
3. LysoPA(i-13:0/0:0) + Anteisopentacosanoyl-CoA => PA(i-13:0/a-25:0) + Coenzyme A; enzyme: 1-Acyl-sn-glycerol-3-phosphate acyltransferase epsilon (AGPAT5)
4. Cytidine triphosphate + PA(i-13:0/a-25:0) => Pyrophosphate + CDP-DG(i-13:0/a-25:0); enzyme: Phosphatidate cytidylyltransferase 2 (CDS2)
5. CDP-DG(i-13:0/a-25:0) + Glycerol 3-phosphate => PGP(i-13:0/a-25:0) + Cytidine monophosphate; enzyme: CDP-diacylglycerol--glycerol-3-phosphate 3-phosphatidyltransferase, mitochondrial (PGS1)

References:
PMID 16678169, PMID 21173190, PMID 22409430, PMID 16460752, PMID 24549054, PMID 7772607, PMID 14702039, PMID 17974005